Linoleic acid metabolism in Yersinia pestis (strain D182038)
Subsystem of Path2Models BMID000000141263, a genome-scale metabolic model of Yersinia pestis (strain D182038). It holds 1 reaction and 1 gene.
The model assigns no subsystems; reactions are grouped by the KEGG pathway of their KEGG reaction, so a group may be only a fragment of its pathway. Arrows are two-way because the pipeline did not curate directions.

1. Phosphatidylcholine 2-acylhydrolase (MNXR48787_i), EC 3.1.1.4
   linoleate + 1-acylglycerophosphocholine ⇌ a 1,2-diacyl-sn-glycero-3-phosphocholine + H2O  (intracellular)
   Genes: YPD8_3381
   KEGG R07064